One subsystem of Mus musculus (SchroederLabWSU/ecMMU1868-TPS), a genome-scale metabolic model of Mus musculus: 39 reactions and 26 genes.

1. 4-Nitrophenol Sulfotransferase
   4-Nitrophenolate + 3'-Phosphoadenylyl Sulfate + 27.6475 prot_D3Z2P8 -> 4-Nitrophenyl Sulfate + H+ + Adenosine 3,5-Bismonophosphate  (cytoplasm)
   Genes: Sult1a1

2. Fatty acid omega-hydroxylase
   Dodecanoic Acid + H+ + NADPH + Oxygen + 0.0153252 prot_A2A8S8 -> H2O + NADP+ + Omega Hydroxy Dodecanoate (N-C12:0)  (cytoplasm)
   Genes: Cyp4a31

3. Fatty acid omega-hydroxylase
   Dodecanoic Acid + H+ + NADPH + Oxygen + 0.295049 prot_A2A8T1 -> H2O + NADP+ + Omega Hydroxy Dodecanoate (N-C12:0)  (cytoplasm)
   Genes: Cyp4a32

4. Fatty acid omega-hydroxylase
   Dodecanoic Acid + H+ + NADPH + Oxygen + 0.00094719 prot_Q06772 -> H2O + NADP+ + Omega Hydroxy Dodecanoate (N-C12:0)  (cytoplasm)
   Genes: Cyp4a10

5. Fatty acid omega-hydroxylase
   Dodecanoic Acid + H+ + NADPH + Oxygen + 4.42366 prot_A0A087WS15 -> H2O + NADP+ + Omega Hydroxy Dodecanoate (N-C12:0)  (cytoplasm)
   Genes: Cyp4a30b

6. Fatty acid omega-hydroxylase
   H+ + NADPH + Oxygen + 0.0153252 prot_A2A8S8 + Tetradecanoic Acid -> H2O + NADP+ + Omega Hydroxy Tetradecanoate (N-C14:0)  (cytoplasm)
   Genes: Cyp4a31

7. Fatty acid omega-hydroxylase
   H+ + NADPH + Oxygen + 0.295049 prot_A2A8T1 + Tetradecanoic Acid -> H2O + NADP+ + Omega Hydroxy Tetradecanoate (N-C14:0)  (cytoplasm)
   Genes: Cyp4a32

8. Fatty acid omega-hydroxylase
   H+ + NADPH + Oxygen + 0.00094719 prot_Q06772 + Tetradecanoic Acid -> H2O + NADP+ + Omega Hydroxy Tetradecanoate (N-C14:0)  (cytoplasm)
   Genes: Cyp4a10

9. Fatty acid omega-hydroxylase
   H+ + NADPH + Oxygen + 4.42366 prot_A0A087WS15 + Tetradecanoic Acid -> H2O + NADP+ + Omega Hydroxy Tetradecanoate (N-C14:0)  (cytoplasm)
   Genes: Cyp4a30b

10. Fatty Acid Omega-Hydroxylase
   H+ + Hexadecanoate (N-C16:0) + NADPH + Oxygen + 0.0153252 prot_A2A8S8 -> H2O + NADP+ + Omega Hydroxy Hexadecanoate (N-C16:0)  (cytoplasm)
   Genes: Cyp4a31

11. Fatty Acid Omega-Hydroxylase
   H+ + Hexadecanoate (N-C16:0) + NADPH + Oxygen + 0.295049 prot_A2A8T1 -> H2O + NADP+ + Omega Hydroxy Hexadecanoate (N-C16:0)  (cytoplasm)
   Genes: Cyp4a32

12. Fatty Acid Omega-Hydroxylase
   H+ + Hexadecanoate (N-C16:0) + NADPH + Oxygen + 0.00094719 prot_Q06772 -> H2O + NADP+ + Omega Hydroxy Hexadecanoate (N-C16:0)  (cytoplasm)
   Genes: Cyp4a10

13. Fatty Acid Omega-Hydroxylase
   H+ + Hexadecanoate (N-C16:0) + NADPH + Oxygen + 4.42366 prot_A0A087WS15 -> H2O + NADP+ + Omega Hydroxy Hexadecanoate (N-C16:0)  (cytoplasm)
   Genes: Cyp4a30b

14. Cytochrome P450 2A6
   Coumarin + H+ + NADPH + Oxygen + 0.128863 prot_P15392 -> H2O + Umbelliferone + NADP+  (cytoplasm)
   Genes: Cyp2a4

15. Cytochrome P450 2A6
   Coumarin + H+ + NADPH + Oxygen + 0.0342229 prot_F7B9W9 -> H2O + Umbelliferone + NADP+  (cytoplasm)
   Genes: Cyp2a5

16. Cytochrome P450 2C18
   Antipyrine + H+ + NADPH + 0.5 Oxygen + 0.127306 prot_Q9D816 -> Demethylated Antipyrine + Methanol + NADP+  (cytoplasm)
   Genes: Cyp2c55

17. Cytochrome P450 2C19
   H+ + NADPH + Oxygen + Omeprazole + 0.126443 prot_Q64458 -> 5-Hydroxy Omeprazole + H2O + NADP+  (cytoplasm)
   Genes: Cyp2c29

18. Cytochrome P450 2C8
   H+ + NADPH + Oxygen + 0.127608 prot_P56655 + Paclitaxel -> H2O + 6 Alpha Hydroxy Taxol/ 6 Alpha Hydroxy Paclitaxel + NADP+  (cytoplasm)
   Genes: Cyp2c38

19. Cytochrome P450 2C8
   H+ + NADPH + Oxygen + 0.126443 prot_Q64458 + Paclitaxel -> H2O + 6 Alpha Hydroxy Taxol/ 6 Alpha Hydroxy Paclitaxel + NADP+  (cytoplasm)
   Genes: Cyp2c29

20. Cytochrome P450 2C8
   H+ + NADPH + Oxygen + 0.126695 prot_P56656 + Paclitaxel -> H2O + 6 Alpha Hydroxy Taxol/ 6 Alpha Hydroxy Paclitaxel + NADP+  (cytoplasm)
   Genes: Cyp2c39

21. Cytochrome P450 2C9
   H+ + NADPH + Oxygen + 288.067 prot_D6RJ25 + Tolbutamide -> 4-Hydroxy Tolbutamide + H2O + NADP+  (cytoplasm)
   Genes: Cyp2c66

22. Cytochrome P450 2C9
   H+ + NADPH + Oxygen + 0.127567 prot_Q148B1 + Tolbutamide -> 4-Hydroxy Tolbutamide + H2O + NADP+  (cytoplasm)
   Genes: Cyp2c65

23. Cytochrome P450 2D6
   Debrisoquine + H+ + NADPH + Oxygen + 10.2836 prot_Q91W87 -> 4-Hydroxy Debrisoquine + H2O + NADP+  (cytoplasm)
   Genes: Cyp2d22

24. Cytochrome P450 2E1
   4-Nitrophenolate + H+ + NADPH + Oxygen + 0.113145 prot_A0A1B0GSV7 -> 2-Hydroxy-4-Nitrophenolate + H2O + NADP+  (cytoplasm)
   Genes: Cyp2e1

25. Cytochrome P450 2F1
   H+ + NADPH + Naphthalene + Oxygen + 19.4852 prot_P33267 -> H2O + NADP+ + Naphthalene Epoxide  (cytoplasm)
   Genes: Cyp2f2

26. Cytochrome P450 3A4
   H+ + NADPH + Nifedipine + Oxygen + 0.13059 prot_D3Z707 -> H2O + Hydroxy Nifedipine + NADP+  (cytoplasm)
   Genes: Cyp3a25

27. Cytochrome P450 3A4
   H+ + NADPH + Nifedipine + Oxygen + 0.526455 prot_Q3UW87 -> H2O + Hydroxy Nifedipine + NADP+  (cytoplasm)
   Genes: Cyp3a13

28. Cytochrome P450 3A4
   H+ + NADPH + Nifedipine + Oxygen + 0.357375 prot_Q2KHL4 -> H2O + Hydroxy Nifedipine + NADP+  (cytoplasm)
   Genes: Cyp3a16

29. Cytochrome P450 3A4
   H+ + NADPH + Nifedipine + Oxygen + 3.34191 prot_Q9EQW4 -> H2O + Hydroxy Nifedipine + NADP+  (cytoplasm)
   Genes: Cyp3a44

30. Cytochrome P450 3A4
   H+ + NADPH + Nifedipine + Oxygen + 0.304686 prot_Q3UEN8 -> H2O + Hydroxy Nifedipine + NADP+  (cytoplasm)
   Genes: Cyp3a11

31. Cytochrome P450 3A4
   H+ + NADPH + Nifedipine + Oxygen + 0.228801 prot_A0A0G2JE14 -> H2O + Hydroxy Nifedipine + NADP+  (cytoplasm)
   Genes: Cyp3a59

32. Cytochrome P450 3A4
   H+ + NADPH + Nifedipine + Oxygen + 1.23229 prot_D3YYZ0 -> H2O + Hydroxy Nifedipine + NADP+  (cytoplasm)
   Genes: Cyp3a57

33. Cytochrome P450 3A4
   H+ + NADPH + Nifedipine + Oxygen + 0.224103 prot_Q9JMA7 -> H2O + Hydroxy Nifedipine + NADP+  (cytoplasm)
   Genes: Cyp3a41b

34. Cytochrome P450 3A5
   Aflatoxin B1 + H+ + NADPH + Oxygen + 0.224103 prot_Q9JMA7 -> Aflatoxin B1 Exo-8,9-Epoxide + H2O + NADP+  (cytoplasm)
   Genes: Cyp3a41b

35. Cytochrome P450 3A5
   Aflatoxin B1 + H+ + NADPH + Oxygen + 0.304686 prot_Q3UEN8 -> Aflatoxin B1 Exo-8,9-Epoxide + H2O + NADP+  (cytoplasm)
   Genes: Cyp3a11

36. Cytochrome P450 3A5
   Aflatoxin B1 + H+ + NADPH + Oxygen + 0.131597 prot_Q9JMA7 -> Aflatoxin B1 Exo-8,9-Epoxide + H2O + NADP+  (cytoplasm)
   Genes: Cyp3a41a

37. Cytochrome P450 3A5
   Aflatoxin B1 + H+ + NADPH + Oxygen + 3.34191 prot_Q9EQW4 -> Aflatoxin B1 Exo-8,9-Epoxide + H2O + NADP+  (cytoplasm)
   Genes: Cyp3a44

38. Cytochrome P450 3A5
   Aflatoxin B1 + H+ + NADPH + Oxygen + 0.357375 prot_Q2KHL4 -> Aflatoxin B1 Exo-8,9-Epoxide + H2O + NADP+  (cytoplasm)
   Genes: Cyp3a16

39. Cytochrome p450 4F12/4F2
   Ebastine [endoplasmic_reticulum] + H+ [endoplasmic_reticulum] + NADPH [endoplasmic_reticulum] + Oxygen [endoplasmic_reticulum] + 0.236854 prot_A0A3Q4EC89 [cytoplasm] -> Hydroxylated Ebastine [endoplasmic_reticulum] + H2O [endoplasmic_reticulum] + NADP+ [endoplasmic_reticulum]
   Genes: Cyp4f14

Subsystem: Cytochrome metabolism